One subsystem of EMBL GEMs Cetobacterium somerae ATCC BAA 474, a genome-scale metabolic model of Cetobacterium somerae ATCC BAA 474: 3 reactions and 1 gene.
The model file names no subsystems; reactions are grouped by the subsystem or pathway that their identifiers have in BiGG, VMH, KEGG or MetaCyc, so a group may be only a fragment of its pathway.

1. Phenylacetate-CoA ligase (indoleacetate)
   ATP + CoA + Indole 3 acetate -> AMP + Diphosphate + S-2-(indol-3-yl)acetyl-CoA  (cytosol)

2. Pyridoxal-5-phosphate synthase
   Glyceraldehyde 3-phosphate + L-Glutamine + Alpha-D-Ribose 5-phosphate -> L-Glutamate + H+ + 3 H2O + Phosphate + Pyridoxal 5'-phosphate  (cytosol)

3. Ornithine transacetylase, EC 2.3.1.35
   N2-Acetyl-L-ornithine + L-Glutamate <-> N-Acetyl-L-glutamate + Ornithine  (cytosol)
   Genes: WP_023050190.1

Subsystem: Amino Acid Metabolism